Pseudomonas putida GB-1 (ModelSEED/ProjectNotebooks): genome-scale metabolic model of Pseudomonas putida
File Pseudomonas putida GB-1.xml in the GitHub repository ModelSEED/ProjectNotebooks.

The model has 1447 reactions, 1252 metabolites and 1157 genes. Metabolites by compartment: cytosol 1128, extracellular space 124.
The model file names no subsystems; reactions are grouped by the subsystem or pathway that their identifiers have in BiGG, VMH, KEGG or MetaCyc, so a group may be only a fragment of its pathway.

Subsystems (reactions, genes):
- Reactions with no subsystem: 401, 305
- Transport: 150, 238
- Exchange and demand reactions: 125, 0
- Purine metabolism: 70, 47
- Porphyrin and chlorophyll metabolism: 46, 34
- Pyrimidine metabolism: 44, 45
- Arginine and proline metabolism: 34, 47
- Fatty acid biosynthesis: 32, 18
- Glycine, serine and threonine metabolism: 26, 48
- Valine, leucine and isoleucine degradation: 23, 22
- Phenylalanine, tyrosine and tryptophan biosynthesis: 21, 25
- Glycolysis / Gluconeogenesis: 18, 31
- Fatty acid elongation: 18, 9
- Glyoxylate and dicarboxylate metabolism: 18, 29
- Lipopolysaccharide biosynthesis: 18, 18
- Cysteine and methionine metabolism: 16, 20
- Histidine metabolism: 16, 27
- Alanine, aspartate and glutamate metabolism: 16, 26
- Pentose phosphate pathway: 16, 20
- Ubiquinone and other terpenoid-quinone biosynthesis: 15, 13
- Folate biosynthesis: 15, 12
- Nicotinate and nicotinamide metabolism: 14, 15
- Lysine degradation: 13, 16
- Vitamin B6 metabolism: 12, 8
- Citrate cycle (TCA cycle): 12, 15
- Pantothenate and CoA biosynthesis: 12, 12
- Lysine biosynthesis: 12, 10
- Terpenoid backbone biosynthesis: 12, 8
- Benzoate degradation: 11, 18
- Valine, leucine and isoleucine biosynthesis: 10, 7
- Pyruvate metabolism: 10, 14
- Riboflavin metabolism: 9, 10
- Phenylalanine metabolism: 9, 13
- Propanoate metabolism: 8, 11
- Amino sugar and nucleotide sugar metabolism: 8, 10
- Thiamine metabolism: 8, 8
- One carbon pool by folate: 7, 7
- Glycerophospholipid metabolism: 6, 5
- Tyrosine metabolism: 6, 6
- Glutathione metabolism: 6, 10
- Streptomycin biosynthesis: 6, 7
- Peptidoglycan biosynthesis: 6, 5
- Fructose and mannose metabolism: 5, 5
- Ascorbate and aldarate metabolism: 5, 5
- Fatty Acid Degradation: 5, 10
- Biotin metabolism: 4, 7
- Nitrogen metabolism: 4, 4
- Sulfur metabolism: 4, 10
- Pentose and glucuronate interconversions: 4, 4
- Synthesis and degradation of ketone bodies: 3, 4
- beta-Alanine metabolism: 3, 4
- Butanoate metabolism: 3, 5
- Glycerolipid metabolism: 3, 13
- Naphthalene degradation: 3, 1
- D-Glutamine and D-glutamate metabolism: 3, 4
- Starch and sucrose metabolism: 3, 3
- Tryptophan metabolism: 3, 5
- Phosphonate and phosphinate metabolism: 2, 3
- catechol degradation to beta-ketoadipate: 2, 2
- Methane metabolism: 2, 2
- Carbon fixation in photosynthetic organisms: 2, 2
- Galactose metabolism: 2, 5
- Lipid A-core biosynthesis (E. coli K-12): 2, 2
- aerobic respiration I (cytochrome c): 2, 7
- glycerol-3-phosphate to cytochrome bo oxidase electron transfer: 2, 1
- superpathway of chorismate metabolism: 2, 3
- D-Alanine metabolism: 2, 3
- long-chain fatty acid activation: 2, 4
- Inositol phosphate metabolism: 2, 1
- Butirosin and neomycin biosynthesis: 2, 2
- Lipoic acid metabolism: 1, 1
- acetoin degradation: 1, 3
- L-lysine biosynthesis I: 1, 5
- enterobacterial common antigen biosynthesis: 1, 1
- Tropane, piperidine and pyridine alkaloid biosynthesis: 1, 0
- rubber biosynthesis: 1, 1
- Styrene degradation: 1, 2
- choline-O-sulfate degradation: 1, 1
- Taurine and hypotaurine metabolism: 1, 1
- molybdenum cofactor biosynthesis: 1, 3
- Aminobenzoate degradation: 1, 2
- Dioxin degradation: 1, 1
- Cyanoamino acid metabolism: 1, 2
- Biosynthesis of siderophore group nonribosomal peptides: 1, 3
- superpathway of purine nucleotides de novo biosynthesis II: 1, 1
- TCA cycle VII (acetate-producers): 1, 4
- ophiobolin F biosynthesis: 1, 2
- L-valine degradation I: 1, 1
- superpathway of histidine, purine, and pyrimidine biosynthesis: 1, 3
- pentose phosphate pathway (oxidative branch) I: 1, 3
- pyruvate fermentation to hexanol (engineered): 1, 4
- superoxide radicals degradation: 1, 2
- Polycyclic aromatic hydrocarbon degradation: 1, 1
- superpathway of phospholipid biosynthesis I (bacteria): 1, 3
- superpathway of (Kdo)2-lipid A biosynthesis: 1, 1
- arsenic detoxification (mammals): 1, 2
- Carbon fixation pathways in prokaryotes: 1, 4
- ATP biosynthesis: 1, 9
- (aminomethyl)phosphonate degradation: 1, 1
- aminopropanol phosphate biosynthesis II: 1, 0
- glycerol degradation I: 1, 1

Biomass reaction Biomass: 5.20996e-06 5-Methyltetrahydrofolate + 5.92698e-06 Isoheptadecanoylcardiolipin (B. subtilis) + 1.11259e-05 Diisoheptadecanoylphosphatidylglycerol + 1.11557e-05 phosphatidylethanolamine dioctadecanoyl + 2.48016e-05 Sulfate + 3.04081e-06 FAD + 6.88137e-06 AMP + 5.95238e-05 Ca2+ + 4.2517e-05 Fe2+ + 3.15338e-05 Peptidoglycan polymer (n subunits) + 3.32535e-06 Menaquinone 8 + 9.92063e-05 Mg + 1.0725e-05 Phosphatidylglycerol dioctadecanoyl + 3.5966e-06 NAD + 6.66933e-06 ACP + 3.11643e-06 CoA + 7.39426e-06 CMP + 9.67867e-06 Pyridoxal phosphate + 4.329e-05 Mn2+ + 5.39898e-06 GDP + 5.37461e-06 Tetrahydrofolate + 3.21316e-06 NADP + 3.39167e-06 2-Demethylmenaquinone 8 + 5.93754e-06 CDP + 0.025 DNA + 5.69995e-06 Stearoylcardiolipin (B. subtilis) + 6.57722e-06 GMP + 1.11259e-05 Dianteisoheptadecanoylphosphatidylglycerol + 4.03551e-05 Co2+ + 6.76407e-05 Bactoprenyl diphosphate + 5.62873e-06 TPP + 6.33232e-06 Riboflavin + 1.15902e-05 Dianteisoheptadecanoylphosphatidylethanolamine + 0.5 Protein + 5.92698e-06 Anteisoheptadecanoylcardiolipin (B. subtilis) + 6.10501e-05 K+ + 1.49844e-05 core oligosaccharide lipid A + 0.05 mRNA + 5.0551e-06 10-Formyltetrahydrofolate + 5.9673e-06 S-Adenosyl-L-methionine + 4.57875e-06 GTP + 1.60875e-05 Spermidine + 1.15902e-05 Diisoheptadecanoylphosphatidylethanolamine + 3.663e-05 Zn2+ + 1.50789e-06 Calomide + 40 H2O + 6.80272e-05 Cl- + 1.35281e-05 PPi + 3.27955e-06 Ubiquinone-8 + 4.96032e-06 CTP + 40 ATP + 4.2517e-05 fe3 + 3.77929e-05 Cu2+ => 1.50789e-06 Cobinamide + Biomass + 40 H+ + 40 Phosphate + 40 ADP + 1.50789e-06 Dimethylbenzimidazole + 6.66933e-06 apo-ACP + 3.15338e-05 Peptidoglycan polymer (n-1 subunits)